ModelinRefCondition_3mop_c (bgoli/cbmpy-dev): Purine and Pyrimidine Biosynthesis
Organism: an organism or community that the file does not name
17 reactions.
The model file names no subsystems; reactions are grouped by the subsystem or pathway that their identifiers have in BiGG, VMH, KEGG or MetaCyc, so a group may be only a fragment of its pathway.

- ATP + H2O + L-Glutamine + UTP => ADP + 2 H+ + Phosphate + L-Glutamate + CTP in the cytosol. CTP synthase (glutamine) (EC 6.3.4.2), no gene assigned.
- L-Aspartate + Carbamoyl phosphate => H+ + Phosphate + N-Carbamoyl-L-aspartate in the cytosol. aspartate carbamoyltransferase (EC 2.1.3.2), no gene assigned.
- H2O + (S)-Dihydroorotate <=> H+ + N-Carbamoyl-L-aspartate in the cytosol. dihydroorotase (EC 3.5.2.3), no gene assigned.
- (S)-2-[5-Amino-1-(5-phospho-D-ribosyl)imidazole-4-carboxamido]succinate <=> 5-Amino-1-(5-Phospho-D-ribosyl)imidazole-4-carboxamide + Fumarate in the cytosol. adenylosuccinate lyase (EC 4.3.2.2), no gene assigned.
- 5-Amino-1-(5-Phospho-D-ribosyl)imidazole-4-carboxamide + 10-Formyltetrahydrofolate <=> 5-Formamido-1-(5-phospho-D-ribosyl)imidazole-4-carboxamide + 5,6,7,8-Tetrahydrofolate in the cytosol. phosphoribosylaminoimidazolecarboxamide formyltransferase (EC 2.1.2.3), no gene assigned.
- H2O + IMP <=> 5-Formamido-1-(5-phospho-D-ribosyl)imidazole-4-carboxamide in the cytosol. IMP cyclohydrolase (EC 2.1.2.3, 3.5.4.10), no gene assigned.
- 10-Formyltetrahydrofolate + N1-(5-Phospho-D-ribosyl)glycinamide <=> H+ + 5,6,7,8-Tetrahydrofolate + N2-Formyl-N1-(5-phospho-D-ribosyl)glycinamide in the cytosol. phosphoribosylglycinamide formyltransferase (EC 2.1.2.2), no gene assigned.
- ATP + H2O + L-Glutamine + N2-Formyl-N1-(5-phospho-D-ribosyl)glycinamide => ADP + H+ + Phosphate + L-Glutamate + 2-(Formamido)-N1-(5-phospho-D-ribosyl)acetamidine in the cytosol. phosphoribosylformylglycinamidine synthase (EC 6.3.5.3), no gene assigned.
- ATP + 2-(Formamido)-N1-(5-phospho-D-ribosyl)acetamidine => ADP + 2 H+ + Phosphate + 5-amino-1-(5-phospho-D-ribosyl)imidazole in the cytosol. phosphoribosylaminoimidazole synthase (EC 6.3.3.1), no gene assigned.
- N6-(1,2-Dicarboxyethyl)-AMP <=> AMP + Fumarate in the cytosol. adenylsuccinate lyase (EC 4.3.2.2), no gene assigned.
- NAD+ + H2O + IMP => H+ + NADH + Xanthosine 5'-phosphate in the cytosol. IMP dehydrogenase (EC 1.1.1.205), no gene assigned.
- ATP + Ammonium + Xanthosine 5'-phosphate => 2 H+ + Diphosphate + AMP + GMP in the cytosol. GMP synthase (EC 6.3.5.2), no gene assigned.
- ATP + H2O + L-Glutamine + Xanthosine 5'-phosphate => 2 H+ + Diphosphate + L-Glutamate + AMP + GMP in the cytosol. GMP synthase (EC 6.3.5.2), no gene assigned.
- GTP + L-Aspartate + IMP => 2 H+ + Phosphate + N6-(1,2-Dicarboxyethyl)-AMP + GDP in the cytosol. adenylosuccinate synthase (EC 6.3.4.4), no gene assigned.
- H+ + Orotidine 5'-phosphate => CO2 + UMP in the cytosol. orotidine-5'-phosphate decarboxylase (EC 4.1.1.23), no gene assigned.
- Diphosphate + Orotidine 5'-phosphate <=> 5-Phospho-alpha-D-ribose 1-diphosphate + Orotate in the cytosol. orotate phosphoribosyltransferase (EC 2.4.2.10), no gene assigned.
- H2O + L-Glutamine + 5-Phospho-alpha-D-ribose 1-diphosphate => Diphosphate + L-Glutamate + 5-Phospho-beta-D-ribosylamine in the cytosol. glutamine phosphoribosyldiphosphate amidotransferase (EC 2.4.2.14), no gene assigned.